One subsystem of Path2Models BMID000000142308, a genome-scale metabolic model of Streptococcus pneumoniae serotype 14 (strain INV200): 23 reactions and 11 genes.
The model assigns no subsystems; reactions are grouped by the KEGG pathway of their KEGG reaction, so a group may be only a fragment of its pathway. Arrows are two-way because the pipeline did not curate directions.

1. 5,10-Methylenetetrahydrofolate:dUMP C-methyltransferase, EC 2.1.1.45
   (6R)-5,10-methylenetetrahydrofolate + dUMP <=> dTMP + dihydrofolate(2-)  (intracellular)
   Genes: SPNINV200_05910

2. 5,6,7,8-tetrahydrofolate:NAD+ oxidoreductase, EC 1.5.1.3
   H(+) + NADH(2-) + dihydrofolate(2-) <=> (6S)-5,6,7,8-tetrahydrofolate + NAD(+)  (intracellular)
   Genes: SPNINV200_14080

3. dihydrofolate:NAD+ oxidoreductase, EC 1.5.1.3
   H(+) + NADH(2-) + folate <=> dihydrofolate(2-) + NAD(+)  (intracellular)
   Genes: SPNINV200_14080

4. 5,6,7,8-tetrahydrofolate:NADP+ oxidoreductase, EC 1.5.1.3
   H(+) + dihydrofolate(2-) + NADPH <=> NADP(+) + (6S)-5,6,7,8-tetrahydrofolate  (intracellular)
   Genes: SPNINV200_14080

5. dihydrofolate:NADP+ oxidoreductase, EC 1.5.1.3
   H(+) + NADPH + folate <=> dihydrofolate(2-) + NADP(+)  (intracellular)
   Genes: SPNINV200_14080

6. 5-methyltetrahydrofolate:NADP+ oxidoreductase, EC 1.5.1.20, 1.7.99.5
   H(+) + (6R)-5,10-methylenetetrahydrofolate + NADPH <=> 5-methyltetrahydrofolate(2-) + NADP(+)  (intracellular)
   Genes: SPNINV200_05190

7. 5-methyltetrahydrofolate:NAD+ oxidoreductase, EC 1.5.1.20
   H(+) + NADH(2-) + (6R)-5,10-methylenetetrahydrofolate <=> 5-methyltetrahydrofolate(2-) + NAD(+)  (intracellular)
   Genes: SPNINV200_05190

8. 5-Methyltetrahydrofolate:L-homocysteine S-methyltransferase, EC 2.1.1.13, 2.1.1.14
   L-methionine zwitterion + (6S)-5,6,7,8-tetrahydrofolate <=> homocysteine zwitterion + 5-methyltetrahydrofolate(2-)  (intracellular)
   Genes: SPNINV200_05180

9. 5-methyltetrahydrofolate:ferredoxin oxidoreductase, EC 1.5.7.1
   2 H(+) + 2 reduced ferredoxin + (6R)-5,10-methylenetetrahydrofolate <=> 2 oxidized ferredoxin + 5-methyltetrahydrofolate(2-)  (intracellular)
   Genes: SPNINV200_05190

10. 5,6,7,8-tetrahydrofolate:NAD+ oxidoreductase, EC 1.5.1.3
   2 H(+) + 2 NADH(2-) + folate <=> (6S)-5,6,7,8-tetrahydrofolate + 2 NAD(+)  (intracellular)
   Genes: SPNINV200_14080

11. 5,10-methylenetetrahydrofolate:NAD+ oxidoreductase, EC 1.5.1.15, 1.5.1.5
   (6R)-5,10-methylenetetrahydrofolate + NAD(+) <=> NADH(2-) + (6R)-5,10-methenyltetrahydrofolate  (intracellular)
   Genes: SPNINV200_07250

12. R04326, EC 2.1.2.2
   H2O + N(1)-(5-phospho-D-ribosyl)glycinamide(1-) + (6R)-5,10-methenyltetrahydrofolate <=> 2 H(+) + N(2)-formyl-N(1)-(5-phospho-D-ribosyl)glycinamide(2-) + (6S)-5,6,7,8-tetrahydrofolate  (intracellular)
   Genes: SPNINV200_00480

13. 10-Formyltetrahydrofolate:5'-phosphoribosylglycinamide formyltransferase, EC 2.1.2.2
   H(+) + N(2)-formyl-N(1)-(5-phospho-D-ribosyl)glycinamide(2-) + (6S)-5,6,7,8-tetrahydrofolate <=> 10-formyltetrahydrofolate(2-) + N(1)-(5-phospho-D-ribosyl)glycinamide(1-)  (intracellular)
   Genes: SPNINV200_00480 or SPNINV200_00500 or SPNINV200_10060

14. 10-Formyltetrahydrofolate:5'-phosphoribosyl-5-amino-4-imidazolecarboxamide formyltransferase, EC 2.1.2.3
   10-formyltetrahydrofolate(2-) + 5-amino-1-(5-phospho-D-ribosyl)imidazole-4-carboxamide(2-) <=> 5-formamido-1-(5-phospho-D-ribosyl)imidazole-4-carboxamide(2-) + (6S)-5,6,7,8-tetrahydrofolate  (intracellular)
   Genes: SPNINV200_00500 or SPNINV200_00480 or SPNINV200_10060

15. 5,10-Methylenetetrahydrofolate:glycine hydroxymethyltransferase, EC 2.1.2.1
   (6R)-5,10-methylenetetrahydrofolate + H2O + glycine <=> L-serine + (6S)-5,6,7,8-tetrahydrofolate  (intracellular)
   Genes: SPNINV200_09430

16. 10-Formyltetrahydrofolate:L-methionyl-tRNA N-formyltransferase, EC 2.1.2.9
   (6S)-5,6,7,8-tetrahydrofolate + N-formylmethionyl-tRNA(fMet) <=> 10-formyltetrahydrofolate(2-) + Met-tRNA(Met)  (intracellular)
   Genes: SPNINV200_15580

17. 5,10-Methenyltetrahydrofolate 5-hydrolase (decyclizing), EC 3.5.4.9, 6.3.4.3
   H2O + (6R)-5,10-methenyltetrahydrofolate <=> H(+) + 10-formyltetrahydrofolate(2-)  (intracellular)
   Genes: SPNINV200_07250

18. Formate:tetrahydrofolate ligase (ADP-forming), EC 3.5.4.9, 6.3.4.3
   ATP + formate + (6S)-5,6,7,8-tetrahydrofolate <=> 10-formyltetrahydrofolate(2-) + ADP + phosphate  (intracellular)
   Genes: SPNINV200_10060 or SPNINV200_00480 or SPNINV200_00500

19. 5,6,7,8-tetrahydrofolate:NADP+ oxidoreductase, EC 1.5.1.3
   2 H(+) + 2 NADPH + folate <=> 2 NADP(+) + (6S)-5,6,7,8-tetrahydrofolate  (intracellular)
   Genes: SPNINV200_14080

20. 5,10-methylenetetrahydrofolate:NADP+ oxidoreductase, EC 1.5.1.5
   (6R)-5,10-methylenetetrahydrofolate + NADP(+) <=> (6R)-5,10-methenyltetrahydrofolate + NADPH  (intracellular)
   Genes: SPNINV200_07250

21. 5-Formyltetrahydrofolate cyclo-ligase (ADP-forming), EC 6.3.3.2
   H(+) + ATP + 5-Formyltetrahydrofolate <=> H(+) + (6R)-5,10-methenyltetrahydrofolate + ADP + phosphate  (intracellular)
   Genes: SPNINV200_19060

22. 5,10-Methylenetetrahydrofolate:D-alanine 2-hydroxymethyltransferase, EC 2.1.2.7
   D-alanine zwitterion + (6R)-5,10-methylenetetrahydrofolate + H2O <=> 2-methylserine zwitterion + (6S)-5,6,7,8-tetrahydrofolate  (intracellular)
   Genes: SPNINV200_09430

23. S-aminomethyldihydrolipoylprotein:(6S)-tetrahydrofolate aminomethyltransferase (ammonia-forming), EC 2.1.2.10
   NH4(+) + dihydrolipoylprotein + (6R)-5,10-methylenetetrahydrofolate <=> (6S)-5,6,7,8-tetrahydrofolate + S(8)-aminomethyldihydrolipoylprotein  (intracellular)
   Genes: SPNINV200_09430

Genes: SPNINV200_00480, SPNINV200_00500, SPNINV200_10060, SPNINV200_05910, SPNINV200_09430, SPNINV200_14080, SPNINV200_05190, SPNINV200_07250, SPNINV200_19060, SPNINV200_15580, SPNINV200_05180

Subsystem: One carbon pool by folate